Reactions with no subsystem in an organism or community that the file does not name (part 90 of 107)
Subsystem of modelKMX_COL (edkerk/pcSecYeastSpecies), a genome-scale metabolic model of an organism or community that the file does not name. It holds 17128 reactions and 738 genes.

reaction | equation | compartment | EC | gene rule | PMID
r_KLMA_80074_peptide_translation | 1033 ATP + 2066 H2O + 1033 GTP + 29 Val-tRNA(Val) + 46 Ile-tRNA(Ile) + 58 Leu-tRNA(Leu) + 7 Trp-tRNA(Trp) + 16 Met-tRNA(Met) + 16 Cys-tRNA(Cys) + 8 His-tRNA(His) + 26 Tyr-tRNA(Tyr) + 27 Ala-tRNA(Ala) + 17 Asn-tRNA(Asn) + 22 Gln-tRNA(Gln) + 32 Gly-tRNA(Gly) + 24 Lys-tRNA(Lys) + 32 Phe-tRNA(Phe) + 14 Pro-tRNA(Pro) + 45 Ser-tRNA(Ser) + 39 Thr-tRNA(Thr) + 12 Asp-tRNA(Asp) + 19 s_0428 + 27 s_0748 → 2066 H+ + 1033 ADP + 2066 phosphate + 1033 GDP + 29 tRNA(Val), cytoplasmic + 46 tRNA(Ile), cytoplasmic + 58 tRNA(Leu), cytoplasmic + 7 tRNA(Trp), cytoplasmic + 16 tRNA(Met), cytoplasmic + 16 tRNA(Cys), cytoplasmic + 8 tRNA(His), cytoplasmic + 26 tRNA(Tyr), cytoplasmic + 27 tRNA(Ala), cytoplasmic + 17 tRNA(Asn), cytoplasmic + 22 tRNA(Gln), cytoplasmic + 32 tRNA(Gly), cytoplasmic + 24 tRNA(Lys), cytoplasmic + 32 tRNA(Phe), cytoplasmic + 14 tRNA(Pro), cytoplasmic + 45 tRNA(Ser), cytoplasmic + 39 tRNA(Thr), cytoplasmic + 12 tRNA(Asp), cytoplasmic + KLMA 80074 peptide + 19 s_1583 + 27 s_1591 | cytoplasm | - | - | -
r_KLMA_80099_peptide_translation | 755 ATP + 1510 H2O + 755 GTP + 26 Val-tRNA(Val) + 26 Ile-tRNA(Ile) + 18 Leu-tRNA(Leu) + 10 Met-tRNA(Met) + 5 Cys-tRNA(Cys) + 7 His-tRNA(His) + 8 Tyr-tRNA(Tyr) + 29 Ala-tRNA(Ala) + 12 Asn-tRNA(Asn) + 14 Gln-tRNA(Gln) + 36 Gly-tRNA(Gly) + 24 Lys-tRNA(Lys) + 17 Phe-tRNA(Phe) + 22 Pro-tRNA(Pro) + 35 Ser-tRNA(Ser) + 22 Thr-tRNA(Thr) + 20 Asp-tRNA(Asp) + 21 s_0428 + 25 s_0748 → 1510 H+ + 755 ADP + 1510 phosphate + 755 GDP + 26 tRNA(Val), cytoplasmic + 26 tRNA(Ile), cytoplasmic + 18 tRNA(Leu), cytoplasmic + 10 tRNA(Met), cytoplasmic + 5 tRNA(Cys), cytoplasmic + 7 tRNA(His), cytoplasmic + 8 tRNA(Tyr), cytoplasmic + 29 tRNA(Ala), cytoplasmic + 12 tRNA(Asn), cytoplasmic + 14 tRNA(Gln), cytoplasmic + 36 tRNA(Gly), cytoplasmic + 24 tRNA(Lys), cytoplasmic + 17 tRNA(Phe), cytoplasmic + 22 tRNA(Pro), cytoplasmic + 35 tRNA(Ser), cytoplasmic + 22 tRNA(Thr), cytoplasmic + 20 tRNA(Asp), cytoplasmic + KLMA 80099 peptide + 21 s_1583 + 25 s_1591 | cytoplasm | - | - | -
r_KLMA_80101_peptide_translation | 1145 ATP + 2290 H2O + 1145 GTP + 42 Val-tRNA(Val) + 44 Ile-tRNA(Ile) + 63 Leu-tRNA(Leu) + 6 Trp-tRNA(Trp) + 27 Met-tRNA(Met) + 3 Cys-tRNA(Cys) + 10 His-tRNA(His) + 23 Tyr-tRNA(Tyr) + 41 Ala-tRNA(Ala) + 17 Asn-tRNA(Asn) + 16 Gln-tRNA(Gln) + 51 Gly-tRNA(Gly) + 26 Lys-tRNA(Lys) + 34 Phe-tRNA(Phe) + 13 Pro-tRNA(Pro) + 51 Ser-tRNA(Ser) + 29 Thr-tRNA(Thr) + 15 Asp-tRNA(Asp) + 29 s_0428 + 32 s_0748 → 2290 H+ + 1145 ADP + 2290 phosphate + 1145 GDP + 42 tRNA(Val), cytoplasmic + 44 tRNA(Ile), cytoplasmic + 63 tRNA(Leu), cytoplasmic + 6 tRNA(Trp), cytoplasmic + 27 tRNA(Met), cytoplasmic + 3 tRNA(Cys), cytoplasmic + 10 tRNA(His), cytoplasmic + 23 tRNA(Tyr), cytoplasmic + 41 tRNA(Ala), cytoplasmic + 17 tRNA(Asn), cytoplasmic + 16 tRNA(Gln), cytoplasmic + 51 tRNA(Gly), cytoplasmic + 26 tRNA(Lys), cytoplasmic + 34 tRNA(Phe), cytoplasmic + 13 tRNA(Pro), cytoplasmic + 51 tRNA(Ser), cytoplasmic + 29 tRNA(Thr), cytoplasmic + 15 tRNA(Asp), cytoplasmic + KLMA 80101 peptide + 29 s_1583 + 32 s_1591 | cytoplasm | - | - | -
r_KLMA_80106_peptide_translation | 591 ATP + 1182 H2O + 591 GTP + 10 Val-tRNA(Val) + 22 Ile-tRNA(Ile) + 32 Leu-tRNA(Leu) + 4 Trp-tRNA(Trp) + 10 Met-tRNA(Met) + 2 Cys-tRNA(Cys) + 5 His-tRNA(His) + 13 Tyr-tRNA(Tyr) + 22 Ala-tRNA(Ala) + 11 Asn-tRNA(Asn) + 10 Gln-tRNA(Gln) + 21 Gly-tRNA(Gly) + 16 Lys-tRNA(Lys) + 15 Phe-tRNA(Phe) + 11 Pro-tRNA(Pro) + 27 Ser-tRNA(Ser) + 31 Thr-tRNA(Thr) + 9 Asp-tRNA(Asp) + 17 s_0428 + 7 s_0748 → 1182 H+ + 591 ADP + 1182 phosphate + 591 GDP + 10 tRNA(Val), cytoplasmic + 22 tRNA(Ile), cytoplasmic + 32 tRNA(Leu), cytoplasmic + 4 tRNA(Trp), cytoplasmic + 10 tRNA(Met), cytoplasmic + 2 tRNA(Cys), cytoplasmic + 5 tRNA(His), cytoplasmic + 13 tRNA(Tyr), cytoplasmic + 22 tRNA(Ala), cytoplasmic + 11 tRNA(Asn), cytoplasmic + 10 tRNA(Gln), cytoplasmic + 21 tRNA(Gly), cytoplasmic + 16 tRNA(Lys), cytoplasmic + 15 tRNA(Phe), cytoplasmic + 11 tRNA(Pro), cytoplasmic + 27 tRNA(Ser), cytoplasmic + 31 tRNA(Thr), cytoplasmic + 9 tRNA(Asp), cytoplasmic + KLMA 80106 peptide + 17 s_1583 + 7 s_1591 | cytoplasm | - | - | -
r_KLMA_80113_peptide_translation | 1113 ATP + 2226 H2O + 1113 GTP + 19 Val-tRNA(Val) + 34 Ile-tRNA(Ile) + 49 Leu-tRNA(Leu) + 12 Trp-tRNA(Trp) + 15 Met-tRNA(Met) + 3 Cys-tRNA(Cys) + 13 His-tRNA(His) + 28 Tyr-tRNA(Tyr) + 32 Ala-tRNA(Ala) + 22 Asn-tRNA(Asn) + 15 Gln-tRNA(Gln) + 48 Gly-tRNA(Gly) + 41 Lys-tRNA(Lys) + 29 Phe-tRNA(Phe) + 35 Pro-tRNA(Pro) + 25 Ser-tRNA(Ser) + 36 Thr-tRNA(Thr) + 39 Asp-tRNA(Asp) + 19 s_0428 + 42 s_0748 → 2226 H+ + 1113 ADP + 2226 phosphate + 1113 GDP + 19 tRNA(Val), cytoplasmic + 34 tRNA(Ile), cytoplasmic + 49 tRNA(Leu), cytoplasmic + 12 tRNA(Trp), cytoplasmic + 15 tRNA(Met), cytoplasmic + 3 tRNA(Cys), cytoplasmic + 13 tRNA(His), cytoplasmic + 28 tRNA(Tyr), cytoplasmic + 32 tRNA(Ala), cytoplasmic + 22 tRNA(Asn), cytoplasmic + 15 tRNA(Gln), cytoplasmic + 48 tRNA(Gly), cytoplasmic + 41 tRNA(Lys), cytoplasmic + 29 tRNA(Phe), cytoplasmic + 35 tRNA(Pro), cytoplasmic + 25 tRNA(Ser), cytoplasmic + 36 tRNA(Thr), cytoplasmic + 39 tRNA(Asp), cytoplasmic + KLMA 80113 peptide + 19 s_1583 + 42 s_1591 | cytoplasm | - | - | -
r_KLMA_80122_peptide_translation | 781 ATP + 1562 H2O + 781 GTP + 26 Val-tRNA(Val) + 31 Ile-tRNA(Ile) + 53 Leu-tRNA(Leu) + 7 Trp-tRNA(Trp) + 10 Met-tRNA(Met) + 4 Cys-tRNA(Cys) + 6 His-tRNA(His) + 15 Tyr-tRNA(Tyr) + 21 Ala-tRNA(Ala) + 19 Asn-tRNA(Asn) + 8 Gln-tRNA(Gln) + 33 Gly-tRNA(Gly) + 8 Lys-tRNA(Lys) + 27 Phe-tRNA(Phe) + 11 Pro-tRNA(Pro) + 31 Ser-tRNA(Ser) + 35 Thr-tRNA(Thr) + 15 Asp-tRNA(Asp) + 13 s_0428 + 17 s_0748 → 1562 H+ + 781 ADP + 1562 phosphate + 781 GDP + 26 tRNA(Val), cytoplasmic + 31 tRNA(Ile), cytoplasmic + 53 tRNA(Leu), cytoplasmic + 7 tRNA(Trp), cytoplasmic + 10 tRNA(Met), cytoplasmic + 4 tRNA(Cys), cytoplasmic + 6 tRNA(His), cytoplasmic + 15 tRNA(Tyr), cytoplasmic + 21 tRNA(Ala), cytoplasmic + 19 tRNA(Asn), cytoplasmic + 8 tRNA(Gln), cytoplasmic + 33 tRNA(Gly), cytoplasmic + 8 tRNA(Lys), cytoplasmic + 27 tRNA(Phe), cytoplasmic + 11 tRNA(Pro), cytoplasmic + 31 tRNA(Ser), cytoplasmic + 35 tRNA(Thr), cytoplasmic + 15 tRNA(Asp), cytoplasmic + KLMA 80122 peptide + 13 s_1583 + 17 s_1591 | cytoplasm | - | - | -
r_KLMA_80123_peptide_translation | 819 ATP + 1638 H2O + 819 GTP + 40 Val-tRNA(Val) + 25 Ile-tRNA(Ile) + 38 Leu-tRNA(Leu) + 9 Trp-tRNA(Trp) + 15 Met-tRNA(Met) + 9 Cys-tRNA(Cys) + 8 His-tRNA(His) + 25 Tyr-tRNA(Tyr) + 20 Ala-tRNA(Ala) + 10 Asn-tRNA(Asn) + 11 Gln-tRNA(Gln) + 21 Gly-tRNA(Gly) + 19 Lys-tRNA(Lys) + 23 Phe-tRNA(Phe) + 4 Pro-tRNA(Pro) + 37 Ser-tRNA(Ser) + 22 Thr-tRNA(Thr) + 22 Asp-tRNA(Asp) + 26 s_0428 + 25 s_0748 → 1638 H+ + 819 ADP + 1638 phosphate + 819 GDP + 40 tRNA(Val), cytoplasmic + 25 tRNA(Ile), cytoplasmic + 38 tRNA(Leu), cytoplasmic + 9 tRNA(Trp), cytoplasmic + 15 tRNA(Met), cytoplasmic + 9 tRNA(Cys), cytoplasmic + 8 tRNA(His), cytoplasmic + 25 tRNA(Tyr), cytoplasmic + 20 tRNA(Ala), cytoplasmic + 10 tRNA(Asn), cytoplasmic + 11 tRNA(Gln), cytoplasmic + 21 tRNA(Gly), cytoplasmic + 19 tRNA(Lys), cytoplasmic + 23 tRNA(Phe), cytoplasmic + 4 tRNA(Pro), cytoplasmic + 37 tRNA(Ser), cytoplasmic + 22 tRNA(Thr), cytoplasmic + 22 tRNA(Asp), cytoplasmic + KLMA 80123 peptide + 26 s_1583 + 25 s_1591 | cytoplasm | - | - | -
r_KLMA_80130_peptide_translation | 741 ATP + 1482 H2O + 741 GTP + 33 Val-tRNA(Val) + 24 Ile-tRNA(Ile) + 34 Leu-tRNA(Leu) + Trp-tRNA(Trp) + 5 Met-tRNA(Met) + 4 Cys-tRNA(Cys) + 5 His-tRNA(His) + 11 Tyr-tRNA(Tyr) + 34 Ala-tRNA(Ala) + 14 Asn-tRNA(Asn) + 14 Gln-tRNA(Gln) + 31 Gly-tRNA(Gly) + 25 Lys-tRNA(Lys) + 9 Phe-tRNA(Phe) + 16 Pro-tRNA(Pro) + 21 Ser-tRNA(Ser) + 24 Thr-tRNA(Thr) + 21 Asp-tRNA(Asp) + 19 s_0428 + 25 s_0748 → 1482 H+ + 741 ADP + 1482 phosphate + 741 GDP + 33 tRNA(Val), cytoplasmic + 24 tRNA(Ile), cytoplasmic + 34 tRNA(Leu), cytoplasmic + tRNA(Trp), cytoplasmic + 5 tRNA(Met), cytoplasmic + 4 tRNA(Cys), cytoplasmic + 5 tRNA(His), cytoplasmic + 11 tRNA(Tyr), cytoplasmic + 34 tRNA(Ala), cytoplasmic + 14 tRNA(Asn), cytoplasmic + 14 tRNA(Gln), cytoplasmic + 31 tRNA(Gly), cytoplasmic + 25 tRNA(Lys), cytoplasmic + 9 tRNA(Phe), cytoplasmic + 16 tRNA(Pro), cytoplasmic + 21 tRNA(Ser), cytoplasmic + 24 tRNA(Thr), cytoplasmic + 21 tRNA(Asp), cytoplasmic + KLMA 80130 peptide + 19 s_1583 + 25 s_1591 | cytoplasm | - | - | -
r_KLMA_80139_peptide_translation | 725 ATP + 1450 H2O + 725 GTP + 31 Val-tRNA(Val) + 27 Ile-tRNA(Ile) + 29 Leu-tRNA(Leu) + 2 Trp-tRNA(Trp) + 9 Met-tRNA(Met) + Cys-tRNA(Cys) + 7 His-tRNA(His) + 8 Tyr-tRNA(Tyr) + 31 Ala-tRNA(Ala) + 22 Asn-tRNA(Asn) + 9 Gln-tRNA(Gln) + 32 Gly-tRNA(Gly) + 29 Lys-tRNA(Lys) + 13 Phe-tRNA(Phe) + 13 Pro-tRNA(Pro) + 26 Ser-tRNA(Ser) + 20 Thr-tRNA(Thr) + 18 Asp-tRNA(Asp) + 13 s_0428 + 22 s_0748 → 1450 H+ + 725 ADP + 1450 phosphate + 725 GDP + 31 tRNA(Val), cytoplasmic + 27 tRNA(Ile), cytoplasmic + 29 tRNA(Leu), cytoplasmic + 2 tRNA(Trp), cytoplasmic + 9 tRNA(Met), cytoplasmic + tRNA(Cys), cytoplasmic + 7 tRNA(His), cytoplasmic + 8 tRNA(Tyr), cytoplasmic + 31 tRNA(Ala), cytoplasmic + 22 tRNA(Asn), cytoplasmic + 9 tRNA(Gln), cytoplasmic + 32 tRNA(Gly), cytoplasmic + 29 tRNA(Lys), cytoplasmic + 13 tRNA(Phe), cytoplasmic + 13 tRNA(Pro), cytoplasmic + 26 tRNA(Ser), cytoplasmic + 20 tRNA(Thr), cytoplasmic + 18 tRNA(Asp), cytoplasmic + KLMA 80139 peptide + 13 s_1583 + 22 s_1591 | cytoplasm | - | - | -
r_KLMA_80142_peptide_translation | 437 ATP + 874 H2O + 437 GTP + 16 Val-tRNA(Val) + 11 Ile-tRNA(Ile) + 26 Leu-tRNA(Leu) + Trp-tRNA(Trp) + 5 Met-tRNA(Met) + 7 Cys-tRNA(Cys) + 8 His-tRNA(His) + 6 Tyr-tRNA(Tyr) + 10 Ala-tRNA(Ala) + 18 Asn-tRNA(Asn) + 11 Gln-tRNA(Gln) + 10 Gly-tRNA(Gly) + 17 Lys-tRNA(Lys) + 8 Phe-tRNA(Phe) + 8 Pro-tRNA(Pro) + 15 Ser-tRNA(Ser) + 10 Thr-tRNA(Thr) + 14 Asp-tRNA(Asp) + 4 s_0428 + 13 s_0748 → 874 H+ + 437 ADP + 874 phosphate + 437 GDP + 16 tRNA(Val), cytoplasmic + 11 tRNA(Ile), cytoplasmic + 26 tRNA(Leu), cytoplasmic + tRNA(Trp), cytoplasmic + 5 tRNA(Met), cytoplasmic + 7 tRNA(Cys), cytoplasmic + 8 tRNA(His), cytoplasmic + 6 tRNA(Tyr), cytoplasmic + 10 tRNA(Ala), cytoplasmic + 18 tRNA(Asn), cytoplasmic + 11 tRNA(Gln), cytoplasmic + 10 tRNA(Gly), cytoplasmic + 17 tRNA(Lys), cytoplasmic + 8 tRNA(Phe), cytoplasmic + 8 tRNA(Pro), cytoplasmic + 15 tRNA(Ser), cytoplasmic + 10 tRNA(Thr), cytoplasmic + 14 tRNA(Asp), cytoplasmic + KLMA 80142 peptide + 4 s_1583 + 13 s_1591 | cytoplasm | - | - | -
r_KLMA_80149_peptide_translation | 1313 ATP + 2626 H2O + 1313 GTP + 42 Val-tRNA(Val) + 36 Ile-tRNA(Ile) + 58 Leu-tRNA(Leu) + 14 Trp-tRNA(Trp) + 8 Met-tRNA(Met) + 8 Cys-tRNA(Cys) + 15 His-tRNA(His) + 22 Tyr-tRNA(Tyr) + 47 Ala-tRNA(Ala) + 28 Asn-tRNA(Asn) + 23 Gln-tRNA(Gln) + 28 Gly-tRNA(Gly) + 41 Lys-tRNA(Lys) + 44 Phe-tRNA(Phe) + 35 Pro-tRNA(Pro) + 55 Ser-tRNA(Ser) + 42 Thr-tRNA(Thr) + 44 Asp-tRNA(Asp) + 25 s_0428 + 41 s_0748 → 2626 H+ + 1313 ADP + 2626 phosphate + 1313 GDP + 42 tRNA(Val), cytoplasmic + 36 tRNA(Ile), cytoplasmic + 58 tRNA(Leu), cytoplasmic + 14 tRNA(Trp), cytoplasmic + 8 tRNA(Met), cytoplasmic + 8 tRNA(Cys), cytoplasmic + 15 tRNA(His), cytoplasmic + 22 tRNA(Tyr), cytoplasmic + 47 tRNA(Ala), cytoplasmic + 28 tRNA(Asn), cytoplasmic + 23 tRNA(Gln), cytoplasmic + 28 tRNA(Gly), cytoplasmic + 41 tRNA(Lys), cytoplasmic + 44 tRNA(Phe), cytoplasmic + 35 tRNA(Pro), cytoplasmic + 55 tRNA(Ser), cytoplasmic + 42 tRNA(Thr), cytoplasmic + 44 tRNA(Asp), cytoplasmic + KLMA 80149 peptide + 25 s_1583 + 41 s_1591 | cytoplasm | - | - | -
r_KLMA_80151_peptide_translation | 1143 ATP + 2286 H2O + 1143 GTP + 30 Val-tRNA(Val) + 48 Ile-tRNA(Ile) + 58 Leu-tRNA(Leu) + 12 Trp-tRNA(Trp) + 11 Met-tRNA(Met) + 7 Cys-tRNA(Cys) + 8 His-tRNA(His) + 24 Tyr-tRNA(Tyr) + 30 Ala-tRNA(Ala) + 34 Asn-tRNA(Asn) + 9 Gln-tRNA(Gln) + 27 Gly-tRNA(Gly) + 48 Lys-tRNA(Lys) + 37 Phe-tRNA(Phe) + 22 Pro-tRNA(Pro) + 51 Ser-tRNA(Ser) + 27 Thr-tRNA(Thr) + 31 Asp-tRNA(Asp) + 28 s_0428 + 29 s_0748 → 2286 H+ + 1143 ADP + 2286 phosphate + 1143 GDP + 30 tRNA(Val), cytoplasmic + 48 tRNA(Ile), cytoplasmic + 58 tRNA(Leu), cytoplasmic + 12 tRNA(Trp), cytoplasmic + 11 tRNA(Met), cytoplasmic + 7 tRNA(Cys), cytoplasmic + 8 tRNA(His), cytoplasmic + 24 tRNA(Tyr), cytoplasmic + 30 tRNA(Ala), cytoplasmic + 34 tRNA(Asn), cytoplasmic + 9 tRNA(Gln), cytoplasmic + 27 tRNA(Gly), cytoplasmic + 48 tRNA(Lys), cytoplasmic + 37 tRNA(Phe), cytoplasmic + 22 tRNA(Pro), cytoplasmic + 51 tRNA(Ser), cytoplasmic + 27 tRNA(Thr), cytoplasmic + 31 tRNA(Asp), cytoplasmic + KLMA 80151 peptide + 28 s_1583 + 29 s_1591 | cytoplasm | - | - | -
r_KLMA_80153_peptide_translation | 1113 ATP + 2226 H2O + 1113 GTP + 19 Val-tRNA(Val) + 34 Ile-tRNA(Ile) + 49 Leu-tRNA(Leu) + 12 Trp-tRNA(Trp) + 15 Met-tRNA(Met) + 3 Cys-tRNA(Cys) + 13 His-tRNA(His) + 28 Tyr-tRNA(Tyr) + 32 Ala-tRNA(Ala) + 22 Asn-tRNA(Asn) + 15 Gln-tRNA(Gln) + 48 Gly-tRNA(Gly) + 41 Lys-tRNA(Lys) + 29 Phe-tRNA(Phe) + 35 Pro-tRNA(Pro) + 25 Ser-tRNA(Ser) + 36 Thr-tRNA(Thr) + 39 Asp-tRNA(Asp) + 19 s_0428 + 42 s_0748 → 2226 H+ + 1113 ADP + 2226 phosphate + 1113 GDP + 19 tRNA(Val), cytoplasmic + 34 tRNA(Ile), cytoplasmic + 49 tRNA(Leu), cytoplasmic + 12 tRNA(Trp), cytoplasmic + 15 tRNA(Met), cytoplasmic + 3 tRNA(Cys), cytoplasmic + 13 tRNA(His), cytoplasmic + 28 tRNA(Tyr), cytoplasmic + 32 tRNA(Ala), cytoplasmic + 22 tRNA(Asn), cytoplasmic + 15 tRNA(Gln), cytoplasmic + 48 tRNA(Gly), cytoplasmic + 41 tRNA(Lys), cytoplasmic + 29 tRNA(Phe), cytoplasmic + 35 tRNA(Pro), cytoplasmic + 25 tRNA(Ser), cytoplasmic + 36 tRNA(Thr), cytoplasmic + 39 tRNA(Asp), cytoplasmic + KLMA 80153 peptide + 19 s_1583 + 42 s_1591 | cytoplasm | - | - | -
r_KLMA_80159_peptide_translation | 303 ATP + 606 H2O + 303 GTP + 10 Val-tRNA(Val) + 8 Ile-tRNA(Ile) + 12 Leu-tRNA(Leu) + 6 Trp-tRNA(Trp) + 3 Met-tRNA(Met) + His-tRNA(His) + 5 Tyr-tRNA(Tyr) + 18 Ala-tRNA(Ala) + 3 Asn-tRNA(Asn) + 10 Gln-tRNA(Gln) + 10 Gly-tRNA(Gly) + 12 Lys-tRNA(Lys) + 2 Phe-tRNA(Phe) + 9 Pro-tRNA(Pro) + 14 Ser-tRNA(Ser) + 5 Thr-tRNA(Thr) + 6 Asp-tRNA(Asp) + 9 s_0428 + 8 s_0748 → 606 H+ + 303 ADP + 606 phosphate + 303 GDP + 10 tRNA(Val), cytoplasmic + 8 tRNA(Ile), cytoplasmic + 12 tRNA(Leu), cytoplasmic + 6 tRNA(Trp), cytoplasmic + 3 tRNA(Met), cytoplasmic + tRNA(His), cytoplasmic + 5 tRNA(Tyr), cytoplasmic + 18 tRNA(Ala), cytoplasmic + 3 tRNA(Asn), cytoplasmic + 10 tRNA(Gln), cytoplasmic + 10 tRNA(Gly), cytoplasmic + 12 tRNA(Lys), cytoplasmic + 2 tRNA(Phe), cytoplasmic + 9 tRNA(Pro), cytoplasmic + 14 tRNA(Ser), cytoplasmic + 5 tRNA(Thr), cytoplasmic + 6 tRNA(Asp), cytoplasmic + KLMA 80159 peptide + 9 s_1583 + 8 s_1591 | cytoplasm | - | - | -
r_KLMA_80165_peptide_translation | 781 ATP + 1562 H2O + 781 GTP + 23 Val-tRNA(Val) + 31 Ile-tRNA(Ile) + 46 Leu-tRNA(Leu) + Trp-tRNA(Trp) + 6 Met-tRNA(Met) + 6 Cys-tRNA(Cys) + 4 His-tRNA(His) + 16 Tyr-tRNA(Tyr) + 22 Ala-tRNA(Ala) + 23 Asn-tRNA(Asn) + 12 Gln-tRNA(Gln) + 21 Gly-tRNA(Gly) + 27 Lys-tRNA(Lys) + 11 Phe-tRNA(Phe) + 19 Pro-tRNA(Pro) + 23 Ser-tRNA(Ser) + 25 Thr-tRNA(Thr) + 25 Asp-tRNA(Asp) + 19 s_0428 + 30 s_0748 → 1562 H+ + 781 ADP + 1562 phosphate + 781 GDP + 23 tRNA(Val), cytoplasmic + 31 tRNA(Ile), cytoplasmic + 46 tRNA(Leu), cytoplasmic + tRNA(Trp), cytoplasmic + 6 tRNA(Met), cytoplasmic + 6 tRNA(Cys), cytoplasmic + 4 tRNA(His), cytoplasmic + 16 tRNA(Tyr), cytoplasmic + 22 tRNA(Ala), cytoplasmic + 23 tRNA(Asn), cytoplasmic + 12 tRNA(Gln), cytoplasmic + 21 tRNA(Gly), cytoplasmic + 27 tRNA(Lys), cytoplasmic + 11 tRNA(Phe), cytoplasmic + 19 tRNA(Pro), cytoplasmic + 23 tRNA(Ser), cytoplasmic + 25 tRNA(Thr), cytoplasmic + 25 tRNA(Asp), cytoplasmic + KLMA 80165 peptide + 19 s_1583 + 30 s_1591 | cytoplasm | - | - | -
r_KLMA_80174_peptide_translation | 1099 ATP + 2198 H2O + 1099 GTP + 39 Val-tRNA(Val) + 44 Ile-tRNA(Ile) + 55 Leu-tRNA(Leu) + 8 Trp-tRNA(Trp) + 20 Met-tRNA(Met) + 12 Cys-tRNA(Cys) + His-tRNA(His) + 24 Tyr-tRNA(Tyr) + 44 Ala-tRNA(Ala) + 17 Asn-tRNA(Asn) + 15 Gln-tRNA(Gln) + 45 Gly-tRNA(Gly) + 30 Lys-tRNA(Lys) + 34 Phe-tRNA(Phe) + 19 Pro-tRNA(Pro) + 48 Ser-tRNA(Ser) + 31 Thr-tRNA(Thr) + 22 Asp-tRNA(Asp) + 21 s_0428 + 20 s_0748 → 2198 H+ + 1099 ADP + 2198 phosphate + 1099 GDP + 39 tRNA(Val), cytoplasmic + 44 tRNA(Ile), cytoplasmic + 55 tRNA(Leu), cytoplasmic + 8 tRNA(Trp), cytoplasmic + 20 tRNA(Met), cytoplasmic + 12 tRNA(Cys), cytoplasmic + tRNA(His), cytoplasmic + 24 tRNA(Tyr), cytoplasmic + 44 tRNA(Ala), cytoplasmic + 17 tRNA(Asn), cytoplasmic + 15 tRNA(Gln), cytoplasmic + 45 tRNA(Gly), cytoplasmic + 30 tRNA(Lys), cytoplasmic + 34 tRNA(Phe), cytoplasmic + 19 tRNA(Pro), cytoplasmic + 48 tRNA(Ser), cytoplasmic + 31 tRNA(Thr), cytoplasmic + 22 tRNA(Asp), cytoplasmic + KLMA 80174 peptide + 21 s_1583 + 20 s_1591 | cytoplasm | - | - | -
r_KLMA_80178_peptide_translation | 1113 ATP + 2226 H2O + 1113 GTP + 19 Val-tRNA(Val) + 34 Ile-tRNA(Ile) + 49 Leu-tRNA(Leu) + 12 Trp-tRNA(Trp) + 15 Met-tRNA(Met) + 3 Cys-tRNA(Cys) + 13 His-tRNA(His) + 28 Tyr-tRNA(Tyr) + 32 Ala-tRNA(Ala) + 22 Asn-tRNA(Asn) + 15 Gln-tRNA(Gln) + 48 Gly-tRNA(Gly) + 41 Lys-tRNA(Lys) + 29 Phe-tRNA(Phe) + 35 Pro-tRNA(Pro) + 25 Ser-tRNA(Ser) + 36 Thr-tRNA(Thr) + 39 Asp-tRNA(Asp) + 19 s_0428 + 42 s_0748 → 2226 H+ + 1113 ADP + 2226 phosphate + 1113 GDP + 19 tRNA(Val), cytoplasmic + 34 tRNA(Ile), cytoplasmic + 49 tRNA(Leu), cytoplasmic + 12 tRNA(Trp), cytoplasmic + 15 tRNA(Met), cytoplasmic + 3 tRNA(Cys), cytoplasmic + 13 tRNA(His), cytoplasmic + 28 tRNA(Tyr), cytoplasmic + 32 tRNA(Ala), cytoplasmic + 22 tRNA(Asn), cytoplasmic + 15 tRNA(Gln), cytoplasmic + 48 tRNA(Gly), cytoplasmic + 41 tRNA(Lys), cytoplasmic + 29 tRNA(Phe), cytoplasmic + 35 tRNA(Pro), cytoplasmic + 25 tRNA(Ser), cytoplasmic + 36 tRNA(Thr), cytoplasmic + 39 tRNA(Asp), cytoplasmic + KLMA 80178 peptide + 19 s_1583 + 42 s_1591 | cytoplasm | - | - | -
r_KLMA_80179_peptide_translation | 1029 ATP + 2058 H2O + 1029 GTP + 38 Val-tRNA(Val) + 42 Ile-tRNA(Ile) + 54 Leu-tRNA(Leu) + 6 Trp-tRNA(Trp) + 14 Met-tRNA(Met) + 15 Cys-tRNA(Cys) + 4 His-tRNA(His) + 22 Tyr-tRNA(Tyr) + 25 Ala-tRNA(Ala) + 18 Asn-tRNA(Asn) + 7 Gln-tRNA(Gln) + 44 Gly-tRNA(Gly) + 28 Lys-tRNA(Lys) + 39 Phe-tRNA(Phe) + 16 Pro-tRNA(Pro) + 55 Ser-tRNA(Ser) + 33 Thr-tRNA(Thr) + 19 Asp-tRNA(Asp) + 14 s_0428 + 21 s_0748 → 2058 H+ + 1029 ADP + 2058 phosphate + 1029 GDP + 38 tRNA(Val), cytoplasmic + 42 tRNA(Ile), cytoplasmic + 54 tRNA(Leu), cytoplasmic + 6 tRNA(Trp), cytoplasmic + 14 tRNA(Met), cytoplasmic + 15 tRNA(Cys), cytoplasmic + 4 tRNA(His), cytoplasmic + 22 tRNA(Tyr), cytoplasmic + 25 tRNA(Ala), cytoplasmic + 18 tRNA(Asn), cytoplasmic + 7 tRNA(Gln), cytoplasmic + 44 tRNA(Gly), cytoplasmic + 28 tRNA(Lys), cytoplasmic + 39 tRNA(Phe), cytoplasmic + 16 tRNA(Pro), cytoplasmic + 55 tRNA(Ser), cytoplasmic + 33 tRNA(Thr), cytoplasmic + 19 tRNA(Asp), cytoplasmic + KLMA 80179 peptide + 14 s_1583 + 21 s_1591 | cytoplasm | - | - | -
r_KLMA_80180_peptide_translation | 1113 ATP + 2226 H2O + 1113 GTP + 19 Val-tRNA(Val) + 34 Ile-tRNA(Ile) + 49 Leu-tRNA(Leu) + 12 Trp-tRNA(Trp) + 15 Met-tRNA(Met) + 3 Cys-tRNA(Cys) + 13 His-tRNA(His) + 28 Tyr-tRNA(Tyr) + 32 Ala-tRNA(Ala) + 22 Asn-tRNA(Asn) + 15 Gln-tRNA(Gln) + 48 Gly-tRNA(Gly) + 41 Lys-tRNA(Lys) + 29 Phe-tRNA(Phe) + 35 Pro-tRNA(Pro) + 25 Ser-tRNA(Ser) + 36 Thr-tRNA(Thr) + 39 Asp-tRNA(Asp) + 19 s_0428 + 42 s_0748 → 2226 H+ + 1113 ADP + 2226 phosphate + 1113 GDP + 19 tRNA(Val), cytoplasmic + 34 tRNA(Ile), cytoplasmic + 49 tRNA(Leu), cytoplasmic + 12 tRNA(Trp), cytoplasmic + 15 tRNA(Met), cytoplasmic + 3 tRNA(Cys), cytoplasmic + 13 tRNA(His), cytoplasmic + 28 tRNA(Tyr), cytoplasmic + 32 tRNA(Ala), cytoplasmic + 22 tRNA(Asn), cytoplasmic + 15 tRNA(Gln), cytoplasmic + 48 tRNA(Gly), cytoplasmic + 41 tRNA(Lys), cytoplasmic + 29 tRNA(Phe), cytoplasmic + 35 tRNA(Pro), cytoplasmic + 25 tRNA(Ser), cytoplasmic + 36 tRNA(Thr), cytoplasmic + 39 tRNA(Asp), cytoplasmic + KLMA 80180 peptide + 19 s_1583 + 42 s_1591 | cytoplasm | - | - | -
r_KLMA_80185_peptide_translation | 627 ATP + 1254 H2O + 627 GTP + 18 Val-tRNA(Val) + 12 Ile-tRNA(Ile) + 22 Leu-tRNA(Leu) + 10 Trp-tRNA(Trp) + 6 Met-tRNA(Met) + 4 Cys-tRNA(Cys) + 2 His-tRNA(His) + 12 Tyr-tRNA(Tyr) + 34 Ala-tRNA(Ala) + 17 Asn-tRNA(Asn) + 11 Gln-tRNA(Gln) + 23 Gly-tRNA(Gly) + 17 Lys-tRNA(Lys) + 16 Phe-tRNA(Phe) + 7 Pro-tRNA(Pro) + 32 Ser-tRNA(Ser) + 22 Thr-tRNA(Thr) + 28 Asp-tRNA(Asp) + 5 s_0428 + 15 s_0748 → 1254 H+ + 627 ADP + 1254 phosphate + 627 GDP + 18 tRNA(Val), cytoplasmic + 12 tRNA(Ile), cytoplasmic + 22 tRNA(Leu), cytoplasmic + 10 tRNA(Trp), cytoplasmic + 6 tRNA(Met), cytoplasmic + 4 tRNA(Cys), cytoplasmic + 2 tRNA(His), cytoplasmic + 12 tRNA(Tyr), cytoplasmic + 34 tRNA(Ala), cytoplasmic + 17 tRNA(Asn), cytoplasmic + 11 tRNA(Gln), cytoplasmic + 23 tRNA(Gly), cytoplasmic + 17 tRNA(Lys), cytoplasmic + 16 tRNA(Phe), cytoplasmic + 7 tRNA(Pro), cytoplasmic + 32 tRNA(Ser), cytoplasmic + 22 tRNA(Thr), cytoplasmic + 28 tRNA(Asp), cytoplasmic + KLMA 80185 peptide + 5 s_1583 + 15 s_1591 | cytoplasm | - | - | -
r_KLMA_80197_peptide_translation | 3553 ATP + 7106 H2O + 3553 GTP + 85 Val-tRNA(Val) + 158 Ile-tRNA(Ile) + 189 Leu-tRNA(Leu) + 35 Trp-tRNA(Trp) + 36 Met-tRNA(Met) + 31 Cys-tRNA(Cys) + 35 His-tRNA(His) + 77 Tyr-tRNA(Tyr) + 82 Ala-tRNA(Ala) + 79 Asn-tRNA(Asn) + 69 Gln-tRNA(Gln) + 86 Gly-tRNA(Gly) + 92 Lys-tRNA(Lys) + 138 Phe-tRNA(Phe) + 75 Pro-tRNA(Pro) + 151 Ser-tRNA(Ser) + 103 Thr-tRNA(Thr) + 74 Asp-tRNA(Asp) + 89 s_0428 + 92 s_0748 → 7106 H+ + 3553 ADP + 7106 phosphate + 3553 GDP + 85 tRNA(Val), cytoplasmic + 158 tRNA(Ile), cytoplasmic + 189 tRNA(Leu), cytoplasmic + 35 tRNA(Trp), cytoplasmic + 36 tRNA(Met), cytoplasmic + 31 tRNA(Cys), cytoplasmic + 35 tRNA(His), cytoplasmic + 77 tRNA(Tyr), cytoplasmic + 82 tRNA(Ala), cytoplasmic + 79 tRNA(Asn), cytoplasmic + 69 tRNA(Gln), cytoplasmic + 86 tRNA(Gly), cytoplasmic + 92 tRNA(Lys), cytoplasmic + 138 tRNA(Phe), cytoplasmic + 75 tRNA(Pro), cytoplasmic + 151 tRNA(Ser), cytoplasmic + 103 tRNA(Thr), cytoplasmic + 74 tRNA(Asp), cytoplasmic + KLMA 80197 peptide + 89 s_1583 + 92 s_1591 | cytoplasm | - | - | -
r_KLMA_80200_peptide_translation | 1113 ATP + 2226 H2O + 1113 GTP + 19 Val-tRNA(Val) + 34 Ile-tRNA(Ile) + 49 Leu-tRNA(Leu) + 12 Trp-tRNA(Trp) + 15 Met-tRNA(Met) + 3 Cys-tRNA(Cys) + 13 His-tRNA(His) + 28 Tyr-tRNA(Tyr) + 32 Ala-tRNA(Ala) + 22 Asn-tRNA(Asn) + 15 Gln-tRNA(Gln) + 48 Gly-tRNA(Gly) + 41 Lys-tRNA(Lys) + 29 Phe-tRNA(Phe) + 35 Pro-tRNA(Pro) + 25 Ser-tRNA(Ser) + 36 Thr-tRNA(Thr) + 39 Asp-tRNA(Asp) + 19 s_0428 + 42 s_0748 → 2226 H+ + 1113 ADP + 2226 phosphate + 1113 GDP + 19 tRNA(Val), cytoplasmic + 34 tRNA(Ile), cytoplasmic + 49 tRNA(Leu), cytoplasmic + 12 tRNA(Trp), cytoplasmic + 15 tRNA(Met), cytoplasmic + 3 tRNA(Cys), cytoplasmic + 13 tRNA(His), cytoplasmic + 28 tRNA(Tyr), cytoplasmic + 32 tRNA(Ala), cytoplasmic + 22 tRNA(Asn), cytoplasmic + 15 tRNA(Gln), cytoplasmic + 48 tRNA(Gly), cytoplasmic + 41 tRNA(Lys), cytoplasmic + 29 tRNA(Phe), cytoplasmic + 35 tRNA(Pro), cytoplasmic + 25 tRNA(Ser), cytoplasmic + 36 tRNA(Thr), cytoplasmic + 39 tRNA(Asp), cytoplasmic + KLMA 80200 peptide + 19 s_1583 + 42 s_1591 | cytoplasm | - | - | -
r_KLMA_80204_peptide_translation | 693 ATP + 1386 H2O + 693 GTP + 32 Val-tRNA(Val) + 24 Ile-tRNA(Ile) + 36 Leu-tRNA(Leu) + 5 Trp-tRNA(Trp) + 7 Met-tRNA(Met) + 6 Cys-tRNA(Cys) + 3 His-tRNA(His) + 11 Tyr-tRNA(Tyr) + 22 Ala-tRNA(Ala) + 18 Asn-tRNA(Asn) + 10 Gln-tRNA(Gln) + 24 Gly-tRNA(Gly) + 26 Lys-tRNA(Lys) + 31 Phe-tRNA(Phe) + 10 Pro-tRNA(Pro) + 33 Ser-tRNA(Ser) + 18 Thr-tRNA(Thr) + 9 Asp-tRNA(Asp) + 7 s_0428 + 14 s_0748 → 1386 H+ + 693 ADP + 1386 phosphate + 693 GDP + 32 tRNA(Val), cytoplasmic + 24 tRNA(Ile), cytoplasmic + 36 tRNA(Leu), cytoplasmic + 5 tRNA(Trp), cytoplasmic + 7 tRNA(Met), cytoplasmic + 6 tRNA(Cys), cytoplasmic + 3 tRNA(His), cytoplasmic + 11 tRNA(Tyr), cytoplasmic + 22 tRNA(Ala), cytoplasmic + 18 tRNA(Asn), cytoplasmic + 10 tRNA(Gln), cytoplasmic + 24 tRNA(Gly), cytoplasmic + 26 tRNA(Lys), cytoplasmic + 31 tRNA(Phe), cytoplasmic + 10 tRNA(Pro), cytoplasmic + 33 tRNA(Ser), cytoplasmic + 18 tRNA(Thr), cytoplasmic + 9 tRNA(Asp), cytoplasmic + KLMA 80204 peptide + 7 s_1583 + 14 s_1591 | cytoplasm | - | - | -
r_KLMA_80208_peptide_translation | 1113 ATP + 2226 H2O + 1113 GTP + 19 Val-tRNA(Val) + 34 Ile-tRNA(Ile) + 49 Leu-tRNA(Leu) + 12 Trp-tRNA(Trp) + 15 Met-tRNA(Met) + 3 Cys-tRNA(Cys) + 13 His-tRNA(His) + 28 Tyr-tRNA(Tyr) + 32 Ala-tRNA(Ala) + 22 Asn-tRNA(Asn) + 15 Gln-tRNA(Gln) + 48 Gly-tRNA(Gly) + 41 Lys-tRNA(Lys) + 29 Phe-tRNA(Phe) + 35 Pro-tRNA(Pro) + 25 Ser-tRNA(Ser) + 36 Thr-tRNA(Thr) + 39 Asp-tRNA(Asp) + 19 s_0428 + 42 s_0748 → 2226 H+ + 1113 ADP + 2226 phosphate + 1113 GDP + 19 tRNA(Val), cytoplasmic + 34 tRNA(Ile), cytoplasmic + 49 tRNA(Leu), cytoplasmic + 12 tRNA(Trp), cytoplasmic + 15 tRNA(Met), cytoplasmic + 3 tRNA(Cys), cytoplasmic + 13 tRNA(His), cytoplasmic + 28 tRNA(Tyr), cytoplasmic + 32 tRNA(Ala), cytoplasmic + 22 tRNA(Asn), cytoplasmic + 15 tRNA(Gln), cytoplasmic + 48 tRNA(Gly), cytoplasmic + 41 tRNA(Lys), cytoplasmic + 29 tRNA(Phe), cytoplasmic + 35 tRNA(Pro), cytoplasmic + 25 tRNA(Ser), cytoplasmic + 36 tRNA(Thr), cytoplasmic + 39 tRNA(Asp), cytoplasmic + KLMA 80208 peptide + 19 s_1583 + 42 s_1591 | cytoplasm | - | - | -
r_KLMA_80221_peptide_translation | 547 ATP + 1094 H2O + 547 GTP + 29 Val-tRNA(Val) + 16 Ile-tRNA(Ile) + 25 Leu-tRNA(Leu) + Trp-tRNA(Trp) + 4 Met-tRNA(Met) + 5 Cys-tRNA(Cys) + 7 His-tRNA(His) + 7 Tyr-tRNA(Tyr) + 20 Ala-tRNA(Ala) + 9 Asn-tRNA(Asn) + 11 Gln-tRNA(Gln) + 20 Gly-tRNA(Gly) + 19 Lys-tRNA(Lys) + 12 Phe-tRNA(Phe) + 13 Pro-tRNA(Pro) + 21 Ser-tRNA(Ser) + 9 Thr-tRNA(Thr) + 18 Asp-tRNA(Asp) + 13 s_0428 + 14 s_0748 → 1094 H+ + 547 ADP + 1094 phosphate + 547 GDP + 29 tRNA(Val), cytoplasmic + 16 tRNA(Ile), cytoplasmic + 25 tRNA(Leu), cytoplasmic + tRNA(Trp), cytoplasmic + 4 tRNA(Met), cytoplasmic + 5 tRNA(Cys), cytoplasmic + 7 tRNA(His), cytoplasmic + 7 tRNA(Tyr), cytoplasmic + 20 tRNA(Ala), cytoplasmic + 9 tRNA(Asn), cytoplasmic + 11 tRNA(Gln), cytoplasmic + 20 tRNA(Gly), cytoplasmic + 19 tRNA(Lys), cytoplasmic + 12 tRNA(Phe), cytoplasmic + 13 tRNA(Pro), cytoplasmic + 21 tRNA(Ser), cytoplasmic + 9 tRNA(Thr), cytoplasmic + 18 tRNA(Asp), cytoplasmic + KLMA 80221 peptide + 13 s_1583 + 14 s_1591 | cytoplasm | - | - | -
r_KLMA_80225_peptide_translation | 1113 ATP + 2226 H2O + 1113 GTP + 19 Val-tRNA(Val) + 34 Ile-tRNA(Ile) + 49 Leu-tRNA(Leu) + 12 Trp-tRNA(Trp) + 15 Met-tRNA(Met) + 3 Cys-tRNA(Cys) + 13 His-tRNA(His) + 28 Tyr-tRNA(Tyr) + 32 Ala-tRNA(Ala) + 22 Asn-tRNA(Asn) + 15 Gln-tRNA(Gln) + 48 Gly-tRNA(Gly) + 41 Lys-tRNA(Lys) + 29 Phe-tRNA(Phe) + 35 Pro-tRNA(Pro) + 25 Ser-tRNA(Ser) + 36 Thr-tRNA(Thr) + 39 Asp-tRNA(Asp) + 19 s_0428 + 42 s_0748 → 2226 H+ + 1113 ADP + 2226 phosphate + 1113 GDP + 19 tRNA(Val), cytoplasmic + 34 tRNA(Ile), cytoplasmic + 49 tRNA(Leu), cytoplasmic + 12 tRNA(Trp), cytoplasmic + 15 tRNA(Met), cytoplasmic + 3 tRNA(Cys), cytoplasmic + 13 tRNA(His), cytoplasmic + 28 tRNA(Tyr), cytoplasmic + 32 tRNA(Ala), cytoplasmic + 22 tRNA(Asn), cytoplasmic + 15 tRNA(Gln), cytoplasmic + 48 tRNA(Gly), cytoplasmic + 41 tRNA(Lys), cytoplasmic + 29 tRNA(Phe), cytoplasmic + 35 tRNA(Pro), cytoplasmic + 25 tRNA(Ser), cytoplasmic + 36 tRNA(Thr), cytoplasmic + 39 tRNA(Asp), cytoplasmic + KLMA 80225 peptide + 19 s_1583 + 42 s_1591 | cytoplasm | - | - | -
r_KLMA_80229_peptide_translation | 251 ATP + 502 H2O + 251 GTP + 13 Val-tRNA(Val) + 8 Ile-tRNA(Ile) + 20 Leu-tRNA(Leu) + 2 Met-tRNA(Met) + Cys-tRNA(Cys) + 2 His-tRNA(His) + 2 Tyr-tRNA(Tyr) + 8 Ala-tRNA(Ala) + 8 Asn-tRNA(Asn) + 7 Gln-tRNA(Gln) + 6 Gly-tRNA(Gly) + 7 Lys-tRNA(Lys) + 15 Phe-tRNA(Phe) + 3 Pro-tRNA(Pro) + 12 Ser-tRNA(Ser) + 4 Thr-tRNA(Thr) + 2 Asp-tRNA(Asp) + 3 s_0428 + 2 s_0748 → 502 H+ + 251 ADP + 502 phosphate + 251 GDP + 13 tRNA(Val), cytoplasmic + 8 tRNA(Ile), cytoplasmic + 20 tRNA(Leu), cytoplasmic + 2 tRNA(Met), cytoplasmic + tRNA(Cys), cytoplasmic + 2 tRNA(His), cytoplasmic + 2 tRNA(Tyr), cytoplasmic + 8 tRNA(Ala), cytoplasmic + 8 tRNA(Asn), cytoplasmic + 7 tRNA(Gln), cytoplasmic + 6 tRNA(Gly), cytoplasmic + 7 tRNA(Lys), cytoplasmic + 15 tRNA(Phe), cytoplasmic + 3 tRNA(Pro), cytoplasmic + 12 tRNA(Ser), cytoplasmic + 4 tRNA(Thr), cytoplasmic + 2 tRNA(Asp), cytoplasmic + KLMA 80229 peptide + 3 s_1583 + 2 s_1591 | cytoplasm | - | - | -
r_KLMA_80233_peptide_translation | 1451 ATP + 2902 H2O + 1451 GTP + 45 Val-tRNA(Val) + 57 Ile-tRNA(Ile) + 77 Leu-tRNA(Leu) + 5 Trp-tRNA(Trp) + 21 Met-tRNA(Met) + 5 Cys-tRNA(Cys) + 10 His-tRNA(His) + 27 Tyr-tRNA(Tyr) + 40 Ala-tRNA(Ala) + 41 Asn-tRNA(Asn) + 17 Gln-tRNA(Gln) + 48 Gly-tRNA(Gly) + 45 Lys-tRNA(Lys) + 57 Phe-tRNA(Phe) + 36 Pro-tRNA(Pro) + 75 Ser-tRNA(Ser) + 37 Thr-tRNA(Thr) + 31 Asp-tRNA(Asp) + 25 s_0428 + 26 s_0748 → 2902 H+ + 1451 ADP + 2902 phosphate + 1451 GDP + 45 tRNA(Val), cytoplasmic + 57 tRNA(Ile), cytoplasmic + 77 tRNA(Leu), cytoplasmic + 5 tRNA(Trp), cytoplasmic + 21 tRNA(Met), cytoplasmic + 5 tRNA(Cys), cytoplasmic + 10 tRNA(His), cytoplasmic + 27 tRNA(Tyr), cytoplasmic + 40 tRNA(Ala), cytoplasmic + 41 tRNA(Asn), cytoplasmic + 17 tRNA(Gln), cytoplasmic + 48 tRNA(Gly), cytoplasmic + 45 tRNA(Lys), cytoplasmic + 57 tRNA(Phe), cytoplasmic + 36 tRNA(Pro), cytoplasmic + 75 tRNA(Ser), cytoplasmic + 37 tRNA(Thr), cytoplasmic + 31 tRNA(Asp), cytoplasmic + KLMA 80233 peptide + 25 s_1583 + 26 s_1591 | cytoplasm | - | - | -
r_KLMA_80235_peptide_translation | 525 ATP + 1050 H2O + 525 GTP + 15 Val-tRNA(Val) + 24 Ile-tRNA(Ile) + 23 Leu-tRNA(Leu) + 5 Met-tRNA(Met) + Cys-tRNA(Cys) + 9 His-tRNA(His) + 5 Tyr-tRNA(Tyr) + 14 Ala-tRNA(Ala) + 18 Asn-tRNA(Asn) + 25 Gln-tRNA(Gln) + 7 Gly-tRNA(Gly) + 16 Lys-tRNA(Lys) + 5 Phe-tRNA(Phe) + 5 Pro-tRNA(Pro) + 19 Ser-tRNA(Ser) + 17 Thr-tRNA(Thr) + 14 Asp-tRNA(Asp) + 13 s_0428 + 27 s_0748 → 1050 H+ + 525 ADP + 1050 phosphate + 525 GDP + 15 tRNA(Val), cytoplasmic + 24 tRNA(Ile), cytoplasmic + 23 tRNA(Leu), cytoplasmic + 5 tRNA(Met), cytoplasmic + tRNA(Cys), cytoplasmic + 9 tRNA(His), cytoplasmic + 5 tRNA(Tyr), cytoplasmic + 14 tRNA(Ala), cytoplasmic + 18 tRNA(Asn), cytoplasmic + 25 tRNA(Gln), cytoplasmic + 7 tRNA(Gly), cytoplasmic + 16 tRNA(Lys), cytoplasmic + 5 tRNA(Phe), cytoplasmic + 5 tRNA(Pro), cytoplasmic + 19 tRNA(Ser), cytoplasmic + 17 tRNA(Thr), cytoplasmic + 14 tRNA(Asp), cytoplasmic + KLMA 80235 peptide + 13 s_1583 + 27 s_1591 | cytoplasm | - | - | -
r_KLMA_80238_peptide_translation | 577 ATP + 1154 H2O + 577 GTP + 17 Val-tRNA(Val) + 10 Ile-tRNA(Ile) + 18 Leu-tRNA(Leu) + 7 Trp-tRNA(Trp) + 7 Met-tRNA(Met) + 5 Cys-tRNA(Cys) + 7 His-tRNA(His) + 9 Tyr-tRNA(Tyr) + 15 Ala-tRNA(Ala) + 15 Asn-tRNA(Asn) + 11 Gln-tRNA(Gln) + 20 Gly-tRNA(Gly) + 21 Lys-tRNA(Lys) + 14 Phe-tRNA(Phe) + 24 Pro-tRNA(Pro) + 21 Ser-tRNA(Ser) + 14 Thr-tRNA(Thr) + 25 Asp-tRNA(Asp) + 11 s_0428 + 17 s_0748 → 1154 H+ + 577 ADP + 1154 phosphate + 577 GDP + 17 tRNA(Val), cytoplasmic + 10 tRNA(Ile), cytoplasmic + 18 tRNA(Leu), cytoplasmic + 7 tRNA(Trp), cytoplasmic + 7 tRNA(Met), cytoplasmic + 5 tRNA(Cys), cytoplasmic + 7 tRNA(His), cytoplasmic + 9 tRNA(Tyr), cytoplasmic + 15 tRNA(Ala), cytoplasmic + 15 tRNA(Asn), cytoplasmic + 11 tRNA(Gln), cytoplasmic + 20 tRNA(Gly), cytoplasmic + 21 tRNA(Lys), cytoplasmic + 14 tRNA(Phe), cytoplasmic + 24 tRNA(Pro), cytoplasmic + 21 tRNA(Ser), cytoplasmic + 14 tRNA(Thr), cytoplasmic + 25 tRNA(Asp), cytoplasmic + KLMA 80238 peptide + 11 s_1583 + 17 s_1591 | cytoplasm | - | - | -
r_KLMA_80273_peptide_translation | 1147 ATP + 2294 H2O + 1147 GTP + 40 Val-tRNA(Val) + 49 Ile-tRNA(Ile) + 53 Leu-tRNA(Leu) + 7 Trp-tRNA(Trp) + 19 Met-tRNA(Met) + 9 Cys-tRNA(Cys) + 9 His-tRNA(His) + 17 Tyr-tRNA(Tyr) + 45 Ala-tRNA(Ala) + 21 Asn-tRNA(Asn) + 19 Gln-tRNA(Gln) + 47 Gly-tRNA(Gly) + 27 Lys-tRNA(Lys) + 38 Phe-tRNA(Phe) + 20 Pro-tRNA(Pro) + 49 Ser-tRNA(Ser) + 40 Thr-tRNA(Thr) + 23 Asp-tRNA(Asp) + 18 s_0428 + 23 s_0748 → 2294 H+ + 1147 ADP + 2294 phosphate + 1147 GDP + 40 tRNA(Val), cytoplasmic + 49 tRNA(Ile), cytoplasmic + 53 tRNA(Leu), cytoplasmic + 7 tRNA(Trp), cytoplasmic + 19 tRNA(Met), cytoplasmic + 9 tRNA(Cys), cytoplasmic + 9 tRNA(His), cytoplasmic + 17 tRNA(Tyr), cytoplasmic + 45 tRNA(Ala), cytoplasmic + 21 tRNA(Asn), cytoplasmic + 19 tRNA(Gln), cytoplasmic + 47 tRNA(Gly), cytoplasmic + 27 tRNA(Lys), cytoplasmic + 38 tRNA(Phe), cytoplasmic + 20 tRNA(Pro), cytoplasmic + 49 tRNA(Ser), cytoplasmic + 40 tRNA(Thr), cytoplasmic + 23 tRNA(Asp), cytoplasmic + KLMA 80273 peptide + 18 s_1583 + 23 s_1591 | cytoplasm | - | - | -
r_KLMA_80276_peptide_translation | 875 ATP + 1750 H2O + 875 GTP + 19 Val-tRNA(Val) + 31 Ile-tRNA(Ile) + 69 Leu-tRNA(Leu) + 11 Trp-tRNA(Trp) + 11 Met-tRNA(Met) + 10 Cys-tRNA(Cys) + 9 His-tRNA(His) + 29 Tyr-tRNA(Tyr) + 18 Ala-tRNA(Ala) + 19 Asn-tRNA(Asn) + 11 Gln-tRNA(Gln) + 31 Gly-tRNA(Gly) + 20 Lys-tRNA(Lys) + 24 Phe-tRNA(Phe) + 20 Pro-tRNA(Pro) + 30 Ser-tRNA(Ser) + 25 Thr-tRNA(Thr) + 16 Asp-tRNA(Asp) + 15 s_0428 + 19 s_0748 → 1750 H+ + 875 ADP + 1750 phosphate + 875 GDP + 19 tRNA(Val), cytoplasmic + 31 tRNA(Ile), cytoplasmic + 69 tRNA(Leu), cytoplasmic + 11 tRNA(Trp), cytoplasmic + 11 tRNA(Met), cytoplasmic + 10 tRNA(Cys), cytoplasmic + 9 tRNA(His), cytoplasmic + 29 tRNA(Tyr), cytoplasmic + 18 tRNA(Ala), cytoplasmic + 19 tRNA(Asn), cytoplasmic + 11 tRNA(Gln), cytoplasmic + 31 tRNA(Gly), cytoplasmic + 20 tRNA(Lys), cytoplasmic + 24 tRNA(Phe), cytoplasmic + 20 tRNA(Pro), cytoplasmic + 30 tRNA(Ser), cytoplasmic + 25 tRNA(Thr), cytoplasmic + 16 tRNA(Asp), cytoplasmic + KLMA 80276 peptide + 15 s_1583 + 19 s_1591 | cytoplasm | - | - | -
r_KLMA_80292_peptide_translation | 1033 ATP + 2066 H2O + 1033 GTP + 45 Val-tRNA(Val) + 34 Ile-tRNA(Ile) + 53 Leu-tRNA(Leu) + 14 Trp-tRNA(Trp) + 12 Met-tRNA(Met) + 7 Cys-tRNA(Cys) + 11 His-tRNA(His) + 23 Tyr-tRNA(Tyr) + 30 Ala-tRNA(Ala) + 12 Asn-tRNA(Asn) + 20 Gln-tRNA(Gln) + 29 Gly-tRNA(Gly) + 45 Lys-tRNA(Lys) + 25 Phe-tRNA(Phe) + 24 Pro-tRNA(Pro) + 36 Ser-tRNA(Ser) + 22 Thr-tRNA(Thr) + 26 Asp-tRNA(Asp) + 22 s_0428 + 26 s_0748 → 2066 H+ + 1033 ADP + 2066 phosphate + 1033 GDP + 45 tRNA(Val), cytoplasmic + 34 tRNA(Ile), cytoplasmic + 53 tRNA(Leu), cytoplasmic + 14 tRNA(Trp), cytoplasmic + 12 tRNA(Met), cytoplasmic + 7 tRNA(Cys), cytoplasmic + 11 tRNA(His), cytoplasmic + 23 tRNA(Tyr), cytoplasmic + 30 tRNA(Ala), cytoplasmic + 12 tRNA(Asn), cytoplasmic + 20 tRNA(Gln), cytoplasmic + 29 tRNA(Gly), cytoplasmic + 45 tRNA(Lys), cytoplasmic + 25 tRNA(Phe), cytoplasmic + 24 tRNA(Pro), cytoplasmic + 36 tRNA(Ser), cytoplasmic + 22 tRNA(Thr), cytoplasmic + 26 tRNA(Asp), cytoplasmic + KLMA 80292 peptide + 22 s_1583 + 26 s_1591 | cytoplasm | - | - | -
r_KLMA_80294_peptide_translation | 589 ATP + 1178 H2O + 589 GTP + 26 Val-tRNA(Val) + 19 Ile-tRNA(Ile) + 23 Leu-tRNA(Leu) + 5 Trp-tRNA(Trp) + 8 Met-tRNA(Met) + 3 Cys-tRNA(Cys) + 10 His-tRNA(His) + 12 Tyr-tRNA(Tyr) + 15 Ala-tRNA(Ala) + 7 Asn-tRNA(Asn) + 10 Gln-tRNA(Gln) + 15 Gly-tRNA(Gly) + 21 Lys-tRNA(Lys) + 12 Phe-tRNA(Phe) + 15 Pro-tRNA(Pro) + 23 Ser-tRNA(Ser) + 17 Thr-tRNA(Thr) + 20 Asp-tRNA(Asp) + 9 s_0428 + 24 s_0748 → 1178 H+ + 589 ADP + 1178 phosphate + 589 GDP + 26 tRNA(Val), cytoplasmic + 19 tRNA(Ile), cytoplasmic + 23 tRNA(Leu), cytoplasmic + 5 tRNA(Trp), cytoplasmic + 8 tRNA(Met), cytoplasmic + 3 tRNA(Cys), cytoplasmic + 10 tRNA(His), cytoplasmic + 12 tRNA(Tyr), cytoplasmic + 15 tRNA(Ala), cytoplasmic + 7 tRNA(Asn), cytoplasmic + 10 tRNA(Gln), cytoplasmic + 15 tRNA(Gly), cytoplasmic + 21 tRNA(Lys), cytoplasmic + 12 tRNA(Phe), cytoplasmic + 15 tRNA(Pro), cytoplasmic + 23 tRNA(Ser), cytoplasmic + 17 tRNA(Thr), cytoplasmic + 20 tRNA(Asp), cytoplasmic + KLMA 80294 peptide + 9 s_1583 + 24 s_1591 | cytoplasm | - | - | -
r_KLMA_80296_peptide_translation | 451 ATP + 902 H2O + 451 GTP + 15 Val-tRNA(Val) + 14 Ile-tRNA(Ile) + 25 Leu-tRNA(Leu) + 2 Trp-tRNA(Trp) + 8 Met-tRNA(Met) + 3 Cys-tRNA(Cys) + His-tRNA(His) + 4 Tyr-tRNA(Tyr) + 12 Ala-tRNA(Ala) + 11 Asn-tRNA(Asn) + 7 Gln-tRNA(Gln) + 15 Gly-tRNA(Gly) + 15 Lys-tRNA(Lys) + 8 Phe-tRNA(Phe) + 12 Pro-tRNA(Pro) + 12 Ser-tRNA(Ser) + 14 Thr-tRNA(Thr) + 13 Asp-tRNA(Asp) + 13 s_0428 + 21 s_0748 → 902 H+ + 451 ADP + 902 phosphate + 451 GDP + 15 tRNA(Val), cytoplasmic + 14 tRNA(Ile), cytoplasmic + 25 tRNA(Leu), cytoplasmic + 2 tRNA(Trp), cytoplasmic + 8 tRNA(Met), cytoplasmic + 3 tRNA(Cys), cytoplasmic + tRNA(His), cytoplasmic + 4 tRNA(Tyr), cytoplasmic + 12 tRNA(Ala), cytoplasmic + 11 tRNA(Asn), cytoplasmic + 7 tRNA(Gln), cytoplasmic + 15 tRNA(Gly), cytoplasmic + 15 tRNA(Lys), cytoplasmic + 8 tRNA(Phe), cytoplasmic + 12 tRNA(Pro), cytoplasmic + 12 tRNA(Ser), cytoplasmic + 14 tRNA(Thr), cytoplasmic + 13 tRNA(Asp), cytoplasmic + KLMA 80296 peptide + 13 s_1583 + 21 s_1591 | cytoplasm | - | - | -
r_KLMA_80299_peptide_translation | 2775 ATP + 5550 H2O + 2775 GTP + 108 Val-tRNA(Val) + 85 Ile-tRNA(Ile) + 142 Leu-tRNA(Leu) + 16 Trp-tRNA(Trp) + 18 Met-tRNA(Met) + 12 Cys-tRNA(Cys) + 24 His-tRNA(His) + 45 Tyr-tRNA(Tyr) + 93 Ala-tRNA(Ala) + 61 Asn-tRNA(Asn) + 47 Gln-tRNA(Gln) + 95 Gly-tRNA(Gly) + 85 Lys-tRNA(Lys) + 58 Phe-tRNA(Phe) + 70 Pro-tRNA(Pro) + 110 Ser-tRNA(Ser) + 87 Thr-tRNA(Thr) + 90 Asp-tRNA(Asp) + 61 s_0428 + 80 s_0748 → 5550 H+ + 2775 ADP + 5550 phosphate + 2775 GDP + 108 tRNA(Val), cytoplasmic + 85 tRNA(Ile), cytoplasmic + 142 tRNA(Leu), cytoplasmic + 16 tRNA(Trp), cytoplasmic + 18 tRNA(Met), cytoplasmic + 12 tRNA(Cys), cytoplasmic + 24 tRNA(His), cytoplasmic + 45 tRNA(Tyr), cytoplasmic + 93 tRNA(Ala), cytoplasmic + 61 tRNA(Asn), cytoplasmic + 47 tRNA(Gln), cytoplasmic + 95 tRNA(Gly), cytoplasmic + 85 tRNA(Lys), cytoplasmic + 58 tRNA(Phe), cytoplasmic + 70 tRNA(Pro), cytoplasmic + 110 tRNA(Ser), cytoplasmic + 87 tRNA(Thr), cytoplasmic + 90 tRNA(Asp), cytoplasmic + KLMA 80299 peptide + 61 s_1583 + 80 s_1591 | cytoplasm | - | - | -